One subsystem of 2702.458 (emmamglass/bacterialvaginosis_interactions), a genome-scale metabolic model of Gardnerella vaginalis: 11 reactions and 10 genes.
The model file names no subsystems; reactions are grouped by the subsystem or pathway that their identifiers have in BiGG, VMH, KEGG or MetaCyc, so a group may be only a fragment of its pathway.
Identifiers like gvg:HMPREF0421_20175 are KEGG genes, often of other species, which seem to stand in for this genome's matching genes.

reaction | equation | compartment | EC | gene rule | PMID
N-Acetyl-D-glucosamine 6-phosphate 2-epimerase | N-Acetyl-D-glucosamine 6-phosphate ⇌ N-Acetylmannosamine 6-phosphate | cytosol | 5.1.3.9 | gvg:HMPREF0421_20175 | -
Udp-4-Deoxy-4-Formamido-L-Arabinose:Undecaprenyl-Phosphate 4-Deoxy-4-Formamido-L-Arabinosyltransferase | UDP-L-Ara4FN + H+ + Undecaprenylphosphate ⇌ Undecaprenyl phosphate alpha-L-Ara4FN + UDP | cytosol | 2.4.2.-, 2.7.8.30 | pmai:CF386_11325 | -
UDP-N-acetylmuramate:NADP+ oxidoreductase | NADP + UDP-MurNAc ⇌ UDP-N-acetylglucosamine enolpyruvate + NADPH + H+ | cytosol | 1.1.1.158, 1.3.1.98 | gvh:HMPREF9231_0227 | -
UDP-N-acetylmuramate:NADP+ oxidoreductase | UDP-MurNAc + NAD ⇌ NADH + H+ + UDP-N-acetylglucosamine enolpyruvate | cytosol | 1.1.1.158, 1.3.1.98 | gvh:HMPREF9231_0227 | -
N-Acetyl-D-glucosamine-6-phosphate amidohydrolase | H2O + N-Acetyl-D-glucosamine 6-phosphate ⇌ Acetate + D-Glucosamine phosphate | cytosol | 3.5.1.25 | gvh:HMPREF9231_0061 | -
Phosphoglucosamine Mutase | D-Glucosamine phosphate ⇌ D-Glucosamine1-phosphate | cytosol | 5.4.2.10 | gvg:HMPREF0421_20430 | -
Glucosamine-1-Phosphate N-Acetyltransferase | Acetyl-CoA + D-Glucosamine1-phosphate → CoA + H+ + N-Acetyl-D-glucosamine1-phosphate | cytosol | 2.3.1.157 | gvh:HMPREF9231_0599 | -
Udp-N-Acetylglucosamine Diphosphorylase | N-Acetyl-D-glucosamine1-phosphate + UTP ⇌ PPi + UDP-N-acetylglucosamine | cytosol | 2.7.7.23 | gvh:HMPREF9231_0599 | -
Phosphoenolpyruvate:Udp-N-Acetyl-D-Glucosamine 1-Carboxyvinyl-Transferase | UDP-N-acetylglucosamine + Phosphoenolpyruvate → UDP-N-acetylglucosamine enolpyruvate + Phosphate | cytosol | 2.5.1.7 | gvh:HMPREF9231_1225 | -
D-Glucosamine-6-Phosphate Aminohydrolase (Ketol Isomerizing) | H2O + D-Glucosamine phosphate ⇌ NH3 + 6-O-phosphonato-beta-D-fructofuranose | cytosol | 3.5.99.6 | gvh:HMPREF9231_0060 | -
chitobiose N-acetylglucosaminohydrolase | Chitobiose + H2O ⇌ 2 N-Acetyl-beta-D-glucosamine | cytosol | 3.2.1.52 | gdj:Gdia_1396 or acel:acsn021_26320 | -

Subsystem: Amino sugar and nucleotide sugar metabolism